Cardiolipin Biosynthesis CL(i-12:0/i-20:0/i-13:0/i-15:0) (SMP0053781, PW054689)

Organism: Homo sapiens
Category: Disease

Description
Cardiolipin (CL) is an important component of the inner mitochondrial membrane where it constitutes about 20% of the total lipid composition. It is essential for the optimal function of numerous enzymes that are involved in mitochondrial energy metabolism. (Wikipedia) Cardiolipin biosynthesis occurs mainly in the mitochondria, but there also exists an alternative synthesis route for CDP-diacylglycerol that takes place in the endoplasmic reticulum. This second route may supplement this pathway. All membrane-localized enzymes are coloured dark green in the image. First, dihydroxyacetone phosphate (or glycerone phosphate) from glycolysis is used by the cytosolic enzyme glycerol-3-phosphate dehydrogenase [NAD(+)] to synthesize sn-glycerol 3-phosphate. Second, the mitochondrial outer membrane enzyme glycerol-3-phosphate acyltransferase esterifies an acyl-group to the sn-1 position of sn-glycerol 3-phosphate to form 1-acyl-sn-glycerol 3-phosphate (lysophosphatidic acid or LPA). Third, the enzyme 1-acyl-sn-glycerol-3-phosphate acyltransferase converts LPA into phosphatidic acid (PA or 1,2-diacyl-sn-glycerol 3-phosphate) by esterifying an acyl-group to the sn-2 position of the glycerol backbone. PA is then transferred to the inner mitochondrial membrane to continue cardiolipin synthesis. Fourth, magnesium-dependent phosphatidate cytidylyltransferase catalyzes the conversion of PA into CDP-diacylglycerol. Fifth, CDP-diacylglycerol--glycerol-3-phosphate 3-phosphatidyltransferase synthesizes phosphatidylglycerophosphate (PGP). Sixth, phosphatidylglycerophosphatase and protein-tyrosine phosphatase dephosphorylates PGP to form phosphatidylglycerol (PG). Last, cardiolipin synthase catalyzes the synthesis of cardiolipin by transferring a phosphatidyl group from a second CDP-diacylglycerol to PG. It requires a divalent metal cation cofactor. Newly synthesized cardiolipins undergo remodeling, a process carried out by the enzyme tafazzin. A mutated tafazzin gene disrupts this post-synthetic remodeling and causes Barth syndrome (BTHS), an X-linked human disease (PMID: 16973164). BTHS patients seem to lack acyl specificity and consequently, many potential cardiolipin species can exist (PMID: 16226238).

Steps
1. NADH + Dihydroxyacetone phosphate + Hydrogen Ion => NAD + Glycerol 3-phosphate; catalyst: Glycerol-3-phosphate dehydrogenase [NAD(+)], cytoplasmic (GPD1)
2. Isododecanoyl-CoA + Glycerol 3-phosphate => Coenzyme A + LPA(i-12:0/0:0); catalyst: Glycerol-3-phosphate acyltransferase 1, mitochondrial (GPAM)
3. LPA(i-12:0/0:0) + Isoeicosanoyl-CoA => Coenzyme A + PA(i-12:0/i-20:0); catalyst: 1-acyl-sn-glycerol-3-phosphate acyltransferase epsilon (AGPAT5)
4. Cytidine triphosphate + PA(i-12:0/i-20:0) => CDP-DG(i-12:0/i-20:0) + Pyrophosphate; catalyst: Phosphatidate cytidylyltransferase 2 (CDS2); EC 2.7.7.41
5. CDP-DG(i-12:0/i-20:0) + Glycerol 3-phosphate => Cytidine monophosphate + PGP(i-12:0/i-20:0); catalyst: CDP-diacylglycerol--glycerol-3-phosphate 3-phosphatidyltransferase, mitochondrial (PGS1); EC 2.7.8.5
6. Water + PGP(i-12:0/i-20:0) => Phosphate + PG(i-12:0/i-20:0); catalyst: Phosphatidylglycerophosphatase and protein-tyrosine phosphatase 1 (PTPMT1)
7. CDP-DG(i-13:0/i-15:0) + PG(i-12:0/i-20:0) => Cytidine monophosphate + CL(i-12:0/i-20:0/i-13:0/i-15:0); catalyst: Cardiolipin synthase (CRLS1)

Linked pathways
Glycolysis via Dihydroxyacetone phosphate

Proteins
Phosphatidate cytidylyltransferase 2 (CDS2, O95674); Cardiolipin synthase (CRLS1, Q9UJA2); CDP-diacylglycerol--glycerol-3-phosphate 3-phosphatidyltransferase, mitochondrial (PGS1, Q32NB8); Glycerol-3-phosphate acyltransferase 1, mitochondrial (GPAM, Q9HCL2); Glycerol-3-phosphate dehydrogenase [NAD(+)], cytoplasmic (GPD1, P21695); Phosphatidylglycerophosphatase and protein-tyrosine phosphatase 1 (PTPMT1, Q8WUK0); 1-acyl-sn-glycerol-3-phosphate acyltransferase epsilon (AGPAT5, Q9NUQ2)

Metabolites
CDP-DG(i-12:0/i-20:0); CDP-DG(i-13:0/i-15:0); CL(i-12:0/i-20:0/i-13:0/i-15:0); Coenzyme A; Cytidine monophosphate; Cytidine triphosphate; Dihydroxyacetone phosphate; Glycerol 3-phosphate; Hydrogen Ion; Isododecanoyl-CoA; Isoeicosanoyl-CoA; LPA(i-12:0/0:0); NAD; NADH; PA(i-12:0/i-20:0); PG(i-12:0/i-20:0); PGP(i-12:0/i-20:0); Phosphate; Pyrophosphate; Water

References
PMID 16678169, PMID 21173190, PMID 22409430, PMID 18238778, PMID 16460752, PMID 24549054, PMID 7772607, PMID 14702039, PMID 17974005